Cofactor and Prosthetic Group Metabolism in an organism or community that the file does not name
Subsystem of P3_C1 (Mvgnu/glyclact), a genome-scale metabolic model of an organism or community that the file does not name. It holds 10 reactions and 10 genes.
The model file names no subsystems; reactions are grouped by the subsystem or pathway that their identifiers have in BiGG, VMH, KEGG or MetaCyc, so a group may be only a fragment of its pathway.

- 4-(cytidine 5'-diphospho)-2-C-methyl-D-erythritol + ATP => 2-phospho-4-(cytidine 5'-diphospho)-2-C-methyl-D-erythritol + ADP + H+ in the cytosol. 4-(cytidine 5'-diphospho)-2-C-methyl-D-erythritol kinase, no gene assigned.
- ATP + GTP => AMP + Guanosine 3'-diphosphate 5'-triphosphate + H+ in the cytosol. ATP:GTP 3'-diphosphotransferase (EC 2.7.6.5), encoded by JPAIHIEJ_01431. Rhea 22088, 22089; KEGG R00429; MetaNetX MNXR100457.
- ATP + H+ + Lipoate => Lipoyl-AMP + Diphosphate in the cytosol. Lipoate-ATP adenylate transferase, encoded by JPAIHIEJ_00507.
- H2O + NMN => Phosphate + N Ribosylnicotinamide in the cytosol. Nicotinamide ribonucleotide phosphohydrolase, encoded by JPAIHIEJ_00309.
- D-4'-Phosphopantothenate + CTP + L-Cysteine => N-((R)-4-Phosphopantothenoyl)-L-cysteine + CMP + Diphosphate + H+ in the cytosol. Phosphopantothenate-cysteine ligase, encoded by JPAIHIEJ_01793.
- ATP + Pyridoxal => ADP + Pyridoxal 5'-phosphate + H+ in the cytosol. Pyridoxal kinase, no gene assigned.
- Fe2+ + Staphyloferrin A <=> Iron bound extracellular staphyloferrin A in the extracellular space. Staphyloferrin A Mediated Iron Acquisition, encoded by JPAIHIEJ_01457.
- Fe2+ + Staphyloferrin B <=> Iron bound extracellular staphyloferrin B in the extracellular space. Staphyloferrin B Mediated Iron Acquisition, encoded by JPAIHIEJ_01457.
- Hydrogen peroxide + Reduced thioredoxin => 2 H2O + Oxidized thioredoxin in the cytosol. Hydrogen peroxide reductase (thioredoxin) (EC 1.11.1.15, 1.11.1.16), encoded by JPAIHIEJ_00139 or JPAIHIEJ_00814 or (JPAIHIEJ_00139 and JPAIHIEJ_00140). MetaNetX MNXR104815.
- ATP + L-Cysteine + 1-deoxy-D-xylulose 5-phosphate + L-Tyrosine => 4-Hydroxy-benzyl alcohol + 4-Methyl-5-(2-phosphoethyl)-thiazole + L-Alanine + AMP + CO2 + H2O + Diphosphate + H+ in the cytosol. Thiazole phosphate synthesis, encoded by JPAIHIEJ_00015 or JPAIHIEJ_02278.

Genes: JPAIHIEJ_01431, JPAIHIEJ_00507, JPAIHIEJ_00309, JPAIHIEJ_01793, JPAIHIEJ_01457, JPAIHIEJ_00139, JPAIHIEJ_00814, JPAIHIEJ_00140, JPAIHIEJ_00015, JPAIHIEJ_02278